One subsystem of Path2Models BMID000000142594, a genome-scale metabolic model of Pseudomonas aeruginosa B136-33: 8 reactions and 4 genes.
The model assigns no subsystems; reactions are grouped by the KEGG pathway of their KEGG reaction, so a group may be only a fragment of its pathway. Arrows are two-way because the pipeline did not curate directions.

1. R05291, EC 1.14.12.-
   H(+) + p-toluate + dioxygen + NADPH <-> cis-1,2-dihydroxy-4-methylcyclohexa-3,5-diene-1-carboxylate + NADP(+)  (intracellular)
   Genes: G655_12435 or G655_12440 or G655_12445

2. R05290, EC 1.14.12.-, 1.14.12.10
   H(+) + NADH(2-) + p-toluate + dioxygen <-> cis-1,2-dihydroxy-4-methylcyclohexa-3,5-diene-1-carboxylate + NAD(+)  (intracellular)
   Genes: G655_12435 or G655_12440 or G655_12445

3. cis-1,2-Dihydroxy-4-methylcyclohexa-3,5-diene-1-carboxylate:NAD+ oxidoreductase (decarboxylating), EC 1.3.1.67
   H(+) + NADH(2-) + CO(2) + 4-methylcatechol <-> H(+) + cis-1,2-dihydroxy-4-methylcyclohexa-3,5-diene-1-carboxylate + NAD(+)  (intracellular)
   Genes: G655_12450

4. cis-1,2-Dihydroxy-4-methylcyclohexa-3,5-diene-1-carboxylate:NADP+ oxidoreductase (decarboxylating), EC 1.3.1.67
   CO(2) + NADPH + 4-methylcatechol <-> cis-1,2-dihydroxy-4-methylcyclohexa-3,5-diene-1-carboxylate + NADP(+)  (intracellular)
   Genes: G655_12450

5. R05428, EC 1.14.12.-
   H(+) + NADH(2-) + dioxygen + o-toluate <-> 1,6-dihydroxy-2-methylcyclohexa-2,4-diene-1-carboxylate + NAD(+)  (intracellular)
   Genes: G655_12435 or G655_12440 or G655_12445

6. 1,2-Dihydroxy-6-methylcyclohexa-3,5-dienecarboxylate:NAD+ oxidoreductase (decarboxylating), EC 1.3.1.68
   1,6-dihydroxy-2-methylcyclohexa-2,4-diene-1-carboxylate + NAD(+) <-> NADH(2-) + 3-methylcatechol + CO(2)  (intracellular)
   Genes: G655_12450

7. 1,6-dihydroxy-5-methylcyclohexa-2,4-dienecarboxylate:NAD+ oxidoreductase (decarboxylating), EC 1.3.1.-
   H(+) + NAD(+) + 1,2-Dihydroxy-3-methylcyclohexa-3,5-dienecarboxylate <-> H(+) + NADH(2-) + 3-methylcatechol + CO(2)  (intracellular)
   Genes: G655_12450

8. R05665, EC 1.14.12.-, 1.14.12.10
   H(+) + NADH(2-) + dioxygen + m-toluate <-> NAD(+) + 1,2-Dihydroxy-3-methylcyclohexa-3,5-dienecarboxylate  (intracellular)
   Genes: G655_12435 or G655_12440 or G655_12445

Subsystem: Xylene degradation